Inositol phosphate metabolism in Streptococcus thermophilus CNRZ1066
Subsystem of AGORA2 Streptococcus thermophilus CNRZ1066, a genome-scale metabolic model of Streptococcus thermophilus CNRZ1066, version 2.01. It holds 5 reactions and 3 genes.

reaction | equation | compartment | EC | gene rule | PMID
MI1PP: Myo-Inositol 1-Phosphatase | H2O + 1D-myo-inositol 1-phosphate(2-) => myo-inositol + phosphate | cytosol | 3.1.3.25 | STR_RS04860 | -
MI3PP: Myo-Inositol 3-Phosphatase | H2O + 1D-myo-inositol 3-phosphate(2-) => myo-inositol + phosphate | cytosol | 3.1.3.25 | STR_RS04860 | -
MI4PP: Myo-Inositol 4-Phosphatase | H2O + 1D-myo-inositol 4-phosphate(2-) => myo-inositol + phosphate | cytosol | 3.1.3.25 | STR_RS04860 | -
MINOHPPH: myo-Inositol-hexakisphosphate 6-phosphohydrolase | H2O + myo-inositol hexakisphosphate(12-) <=> myo-inositol 1,3,4,5,6-pentakisphosphate(10-) + phosphate | cytosol | - | STR_RS07110 | -
PMIPPT: ATP:1-phosphatidyl-1D-myo-inositol-4-phosphate 5-phosphotransferase | ATP + 1-phosphatidyl-1D-myo-inositol 4-phosphate(3-) <=> ADP + H+ + phosphatidylinositol 4,5-bisphosphate | cytosol | - | H0506_RS03270 [WP_011225716.1] | -

Genes: STR_RS04860, STR_RS07110, H0506_RS03270